A KEGG organism pathway
Organism: Cyclopterus lumpus (lumpfish) (Eukaryotes > Animals > Fishes > other Teleostei) (part 5 of 12)
Genes are placed on KEGG's reference pathway by orthology. The organism may not use every step.

Reaction sequence 81
2. Vitamin D3 <=> Calcidiol. Calcidiol + [Oxidized NADPH---hemoprotein reductase] + H2O <=> Vitamin D3 + [Reduced NADPH---hemoprotein reductase] + Oxygen (R03611, EC 1.14.14.24). Catalysed by vitamin D 25-hydroxylase: cyp2r1 (117751469).
3. Calcidiol <=> Calcitriol. Calcidiol + 2 Reduced adrenal ferredoxin + 2 H+ + Oxygen <=> Calcitriol + Oxidized adrenal ferredoxin + H2O (R03610, EC 1.14.15.18). Catalysed by calcidiol 1-monooxygenase (25-hydroxyvitamin D3 1alpha-hydroxylase): 117731316.

Reaction sequence 82
1. Lactosylceramide <=> Lc3Cer. UDP-N-acetyl-D-glucosamine + Lactosylceramide <=> UDP + Lc3Cer (R05971, EC 2.4.1.206). Catalysed by beta-1,3-N-acetylglucosaminyltransferase 5: b3gnt5a (117729221), b3gnt5b (117746989).
2. Lc3Cer <=> Lc4Cer. UDP-D-galactose + Lc3Cer <=> UDP + Lc4Cer (R06006, EC 2.4.1.86). Catalysed by beta-1,3-galactosyltransferase 1: 117740932, b3galt1b (117750812).

Reaction sequence 83
1. Starch <=> D-Glucose 1-phosphate. Starch + Orthophosphate <=> Amylose + D-Glucose 1-phosphate (R02111, EC 2.4.1.1). Catalysed by glycogen phosphorylase: pygma (117742594), 117747771, pygl (117751098); glycogen debranching enzyme: agla (117746939).
2. D-Glucose 1-phosphate <=> D-Glucose 6-phosphate (R08639, EC 5.4.2.2). Catalysed by phosphoglucomutase: pgm1, 117746617.

Reaction sequence 84
1. GDP-mannose <=> GDP-4-dehydro-6-deoxy-D-mannose. GDP-mannose <=> GDP-4-dehydro-6-deoxy-D-mannose + H2O (R00888, EC 4.2.1.47). Catalysed by GDPmannose 4,6-dehydratase: gmds (117729929).
2. GDP-4-dehydro-6-deoxy-D-mannose <=> GDP-L-fucose. GDP-L-fucose + NADP+ <=> GDP-4-dehydro-6-deoxy-D-mannose + NADPH + H+ (R05692, EC 1.1.1.271). Catalysed by GDP-L-fucose synthase: 117729499, 117735222.

Reaction sequence 85
1. L-Fucose <=> L-Fucose 1-phosphate. ATP + L-Fucose <=> ADP + L-Fucose 1-phosphate (R03161, EC 2.7.1.52). Catalysed by fucokinase: 117732655.
2. L-Fucose 1-phosphate <=> GDP-L-fucose. GTP + L-Fucose 1-phosphate <=> Diphosphate + GDP-L-fucose (R01951, EC 2.7.7.30). Catalysed by fucose-1-phosphate guanylyltransferase: tnni3k (117730180).

Reaction sequence 86 (genes listed for only part of it)
1. Cholesterol <=> 7alpha-Hydroxycholesterol. Cholesterol + Oxygen + [Reduced NADPH---hemoprotein reductase] <=> 7alpha-Hydroxycholesterol + [Oxidized NADPH---hemoprotein reductase] + H2O (R01463, EC 1.14.14.23). Catalysed by cholesterol 7alpha-monooxygenase: cyp7a1 (117746608).
2. 7alpha-Hydroxycholesterol <=> 7alpha-Hydroxycholest-4-en-3-one. 7alpha-Hydroxycholesterol + NAD+ <=> 7alpha-Hydroxycholest-4-en-3-one + NADH + H+ (R04263, EC 1.1.1.181). Catalysed by cholest-5-ene-3beta,7alpha-diol 3beta-dehydrogenase: hsd3b7 (117735269).
3. 7alpha-Hydroxycholest-4-en-3-one <=> 4-Cholesten-7alpha,12alpha-diol-3-one. 7alpha-Hydroxycholest-4-en-3-one + [Reduced NADPH---hemoprotein reductase] + Oxygen <=> 4-Cholesten-7alpha,12alpha-diol-3-one + [Oxidized NADPH---hemoprotein reductase] + H2O (R04826, EC 1.14.14.139). Catalysed by sterol 12-alpha-hydroxylase: 117746545.
4. 4-Cholesten-7alpha,12alpha-diol-3-one <=> 7alpha,12alpha-Dihydroxy-5beta-cholestan-3-one. 7alpha,12alpha-Dihydroxy-5beta-cholestan-3-one + NADP+ <=> 4-Cholesten-7alpha,12alpha-diol-3-one + NADPH + H+ (R04823, EC 1.3.1.3). Catalysed by 3-oxo-5-beta-steroid 4-dehydrogenase: 117725997, 117732498.
5. 7alpha,12alpha-Dihydroxy-5beta-cholestan-3-one <=> 3alpha,7alpha,12alpha-Trihydroxy-5beta-cholestane. Reaction R04824 or R04825. No gene is listed for this step.
6. 3alpha,7alpha,12alpha-Trihydroxy-5beta-cholestane <=> 3alpha,7alpha,12alpha,26-Tetrahydroxy-5beta-cholestane. 3alpha,7alpha,12alpha-Trihydroxy-5beta-cholestane + Oxygen + 2 H+ + 2 Reduced adrenal ferredoxin <=> 3alpha,7alpha,12alpha,26-Tetrahydroxy-5beta-cholestane + H2O + 2 Oxidized adrenal ferredoxin (R04807, EC 1.14.15.15). Catalysed by cholestanetriol 26-monooxygenase: si:ch211-113j14.1 (117741891), 117750380, si:dkey-91i10.3 (117750467).
7. 3alpha,7alpha,12alpha,26-Tetrahydroxy-5beta-cholestane <=> 3alpha,7alpha,12alpha-Trihydroxy-5beta-cholestan-26-al (R08759, EC 1.14.15.15). Catalysed by cholestanetriol 26-monooxygenase: si:ch211-113j14.1, 117750380, si:dkey-91i10.3.
8. 3alpha,7alpha,12alpha-Trihydroxy-5beta-cholestan-26-al <=> 3alpha,7alpha,12alpha-Trihydroxy-5beta-cholestanoate. 3alpha,7alpha,12alpha-Trihydroxy-5beta-cholestan-26-al + Oxygen + 2 H+ + 2 Reduced adrenal ferredoxin <=> 3alpha,7alpha,12alpha-Trihydroxy-5beta-cholestanoate + H2O + 2 Oxidized adrenal ferredoxin (R08761, EC 1.14.15.15). Catalysed by cholestanetriol 26-monooxygenase: si:ch211-113j14.1, 117750380, si:dkey-91i10.3.
9. 3alpha,7alpha,12alpha-Trihydroxy-5beta-cholestanoate <=> (25R)-3alpha,7alpha,12alpha-Trihydroxy-5beta-cholestan-26-oyl-CoA. Reaction R08733. No gene is listed for this step.
10. (25R)-3alpha,7alpha,12alpha-Trihydroxy-5beta-cholestan-26-oyl-CoA <=> (25S)-3alpha,7alpha,12alpha-Trihydroxy-5beta-cholestan-26-oyl-CoA (R08734, EC 5.1.99.4). Catalysed by alpha-methylacyl-CoA racemase: amacr (117740889).
11. (25S)-3alpha,7alpha,12alpha-Trihydroxy-5beta-cholestan-26-oyl-CoA <=> (24E)-3alpha,7alpha,12alpha-Trihydroxy-5beta-cholest-24-enoyl-CoA. Reaction R08735. No gene is listed for this step.
12. (24E)-3alpha,7alpha,12alpha-Trihydroxy-5beta-cholest-24-enoyl-CoA <=> (24R,25R)-3alpha,7alpha,12alpha,24-Tetrahydroxy-5beta-cholestanoyl-CoA. (24R,25R)-3alpha,7alpha,12alpha,24-Tetrahydroxy-5beta-cholestanoyl-CoA <=> (24E)-3alpha,7alpha,12alpha-Trihydroxy-5beta-cholest-24-enoyl-CoA + H2O (R04813, EC 4.2.1.107). Catalysed by (3R)-3-hydroxyacyl-CoA dehydrogenase / 3a,7a,12a-trihydroxy-5b-cholest-24-enoyl-CoA hydratase / enoyl-CoA hydratase 2: hsd17b4.
13. (24R,25R)-3alpha,7alpha,12alpha,24-Tetrahydroxy-5beta-cholestanoyl-CoA <=> 3alpha,7alpha,12alpha-Trihydroxy-5beta-24-oxocholestanoyl-CoA. (24R,25R)-3alpha,7alpha,12alpha,24-Tetrahydroxy-5beta-cholestanoyl-CoA + NAD+ <=> 3alpha,7alpha,12alpha-Trihydroxy-5beta-24-oxocholestanoyl-CoA + NADH + H+ (R04812, EC 1.1.1.-). Catalysed by (3R)-3-hydroxyacyl-CoA dehydrogenase / 3a,7a,12a-trihydroxy-5b-cholest-24-enoyl-CoA hydratase / enoyl-CoA hydratase 2: hsd17b4.
14. 3alpha,7alpha,12alpha-Trihydroxy-5beta-24-oxocholestanoyl-CoA <=> Choloyl-CoA. Propanoyl-CoA + Choloyl-CoA <=> CoA + 3alpha,7alpha,12alpha-Trihydroxy-5beta-24-oxocholestanoyl-CoA (R03719, EC 2.3.1.176). Catalysed by sterol carrier protein 2: scp2a.
15. Choloyl-CoA <=> Cholic acid. Choloyl-CoA + H2O <=> Cholic acid + CoA (R07296, EC 3.1.2.27). Catalysed by bile acid-CoA:amino acid N-acyltransferase: 117730964; acyl-CoA thioesterase 8: acot8 (117731481).
16. From the product of step 2: 7alpha-Hydroxycholest-4-en-3-one <=> 7alpha-Hydroxy-5beta-cholestan-3-one. 7alpha-Hydroxy-5beta-cholestan-3-one + NADP+ <=> 7alpha-Hydroxycholest-4-en-3-one + NADPH + H+ (R04817, EC 1.3.1.3). Catalysed by 3-oxo-5-beta-steroid 4-dehydrogenase: 117725997, 117732498.
17. 7alpha-Hydroxy-5beta-cholestan-3-one <=> 3alpha,7alpha-Dihydroxy-5beta-cholestane. Reaction R04818 or R04819. No gene is listed for this step.
18. 3alpha,7alpha-Dihydroxy-5beta-cholestane <=> 3alpha,7alpha,26-Trihydroxy-5beta-cholestane. 3alpha,7alpha-Dihydroxy-5beta-cholestane + Oxygen + 2 H+ + 2 Reduced adrenal ferredoxin <=> 3alpha,7alpha,26-Trihydroxy-5beta-cholestane + H2O + 2 Oxidized adrenal ferredoxin (R04806, EC 1.14.15.15). Catalysed by cholestanetriol 26-monooxygenase: si:ch211-113j14.1, 117750380, si:dkey-91i10.3.
19. 3alpha,7alpha,26-Trihydroxy-5beta-cholestane <=> 3alpha,7alpha-Dihydroxy-5beta-cholestan-26-al (R08758, EC 1.14.15.15). Catalysed by cholestanetriol 26-monooxygenase: si:ch211-113j14.1, 117750380, si:dkey-91i10.3.
20. 3alpha,7alpha-Dihydroxy-5beta-cholestan-26-al <=> 3alpha,7alpha-Dihydroxy-5beta-cholestanate. 3alpha,7alpha-Dihydroxy-5beta-cholestan-26-al + Oxygen + 2 H+ + 2 Reduced adrenal ferredoxin <=> 3alpha,7alpha-Dihydroxy-5beta-cholestanate + H2O + 2 Oxidized adrenal ferredoxin (R08760, EC 1.14.15.15). Catalysed by cholestanetriol 26-monooxygenase: si:ch211-113j14.1, 117750380, si:dkey-91i10.3.
21. 3alpha,7alpha-Dihydroxy-5beta-cholestanate <=> (25R)-3alpha,7alpha-Dihydroxy-5beta-cholestanoyl-CoA. Reaction R08738. No gene is listed for this step.
22. (25R)-3alpha,7alpha-Dihydroxy-5beta-cholestanoyl-CoA <=> (25S)-3alpha,7alpha-Dihydroxy-5beta-cholestanoyl-CoA (R08739, EC 5.1.99.4). Catalysed by alpha-methylacyl-CoA racemase: amacr.
23. (25S)-3alpha,7alpha-Dihydroxy-5beta-cholestanoyl-CoA <=> (24E)-3alpha,7alpha-Dihydroxy-5beta-cholest-24-enoyl-CoA. Reaction R08740. No gene is listed for this step.
24. (24E)-3alpha,7alpha-Dihydroxy-5beta-cholest-24-enoyl-CoA <=> (24R,25R)-3alpha,7alpha,24-Trihydroxy-5beta-cholestanoyl-CoA. (24E)-3alpha,7alpha-Dihydroxy-5beta-cholest-24-enoyl-CoA + H2O <=> (24R,25R)-3alpha,7alpha,24-Trihydroxy-5beta-cholestanoyl-CoA (R04809, EC 4.2.1.107). Catalysed by (3R)-3-hydroxyacyl-CoA dehydrogenase / 3a,7a,12a-trihydroxy-5b-cholest-24-enoyl-CoA hydratase / enoyl-CoA hydratase 2: hsd17b4.
25. (24R,25R)-3alpha,7alpha,24-Trihydroxy-5beta-cholestanoyl-CoA <=> 3alpha,7alpha-Dihydroxy-5beta-24-oxocholestanoyl-CoA. (24R,25R)-3alpha,7alpha,24-Trihydroxy-5beta-cholestanoyl-CoA + NAD+ <=> 3alpha,7alpha-Dihydroxy-5beta-24-oxocholestanoyl-CoA + NADH + H+ (R04810, EC 1.1.1.-). Catalysed by (3R)-3-hydroxyacyl-CoA dehydrogenase / 3a,7a,12a-trihydroxy-5b-cholest-24-enoyl-CoA hydratase / enoyl-CoA hydratase 2: hsd17b4.
26. 3alpha,7alpha-Dihydroxy-5beta-24-oxocholestanoyl-CoA <=> Chenodeoxycholoyl-CoA. Propanoyl-CoA + Chenodeoxycholoyl-CoA <=> CoA + 3alpha,7alpha-Dihydroxy-5beta-24-oxocholestanoyl-CoA (R04811, EC 2.3.1.176). Catalysed by sterol carrier protein 2: scp2a.
27. Chenodeoxycholoyl-CoA <=> Chenodeoxycholate. Chenodeoxycholate + CoA <=> Chenodeoxycholoyl-CoA + H2O (R03974, EC 3.1.2.27). Catalysed by bile acid-CoA:amino acid N-acyltransferase: 117730964; acyl-CoA thioesterase 8: acot8.

Reaction sequence 87 (genes listed for only part of it)
1. Dolichyl phosphate <=> N-Acetyl-D-glucosaminyldiphosphodolichol. UDP-N-acetyl-alpha-D-glucosamine + Dolichyl phosphate <=> UMP + N-Acetyl-D-glucosaminyldiphosphodolichol (R05969, EC 2.7.8.15). Catalysed by UDP-N-acetylglucosamine--dolichyl-phosphate N-acetylglucosaminephosphotransferase: dpagt1 (117743132).
2. N-Acetyl-D-glucosaminyldiphosphodolichol <=> N,N'-Chitobiosyldiphosphodolichol. UDP-N-acetyl-D-glucosamine + N-Acetyl-D-glucosaminyldiphosphodolichol <=> UDP + N,N'-Chitobiosyldiphosphodolichol (R05970, EC 2.4.1.141). Catalysed by beta-1,4-N-acetylglucosaminyltransferase: zgc:92907 (117737176), alg13 (117738599); beta-1,4-N-acetylglucosaminyltransferase: alg14 (117749748).
3. N,N'-Chitobiosyldiphosphodolichol <=> (GlcNAc)2 (Man)1 (PP-Dol)1. Reaction R05972. No gene is listed for this step.
4. (GlcNAc)2 (Man)1 (PP-Dol)1 <=> (GlcNAc)2 (Man)2 (PP-Dol)1. GDP-D-mannose + G00003 <=> GDP + G00004 (R05973, EC 2.4.1.132). Catalysed by alpha-1,3/alpha-1,6-mannosyltransferase: alg2 (117745301).
5. (GlcNAc)2 (Man)2 (PP-Dol)1 <=> (GlcNAc)2 (Man)3 (PP-Dol)1. GDP-D-mannose + G00004 <=> GDP + G00005 (R06238, EC 2.4.1.257). Catalysed by alpha-1,3/alpha-1,6-mannosyltransferase: alg2.
6. (GlcNAc)2 (Man)3 (PP-Dol)1 <=> (GlcNAc)2 (Man)4 (PP-Dol)1. G00005 + GDP-D-mannose <=> G10526 + GDP (R06127, EC 2.4.1.131). Catalysed by alpha-1,2-mannosyltransferase: alg11 (117743694), 117750324.
7. (GlcNAc)2 (Man)4 (PP-Dol)1 <=> (GlcNAc)2 (Man)5 (PP-Dol)1. G10526 + GDP-D-mannose <=> G00006 + GDP (R06128, EC 2.4.1.131). Catalysed by alpha-1,2-mannosyltransferase: alg11, 117750324.
8. (GlcNAc)2 (Man)5 (PP-Dol)1 <=> (GlcNAc)2 (Man)6 (PP-Dol)1. Dolichyl phosphate D-mannose + G00006 <=> Dolichyl phosphate + G10595 (R06258, EC 2.4.1.258). Catalysed by alpha-1,3-mannosyltransferase: alg3 (117746734).
9. (GlcNAc)2 (Man)6 (PP-Dol)1 <=> (GlcNAc)2 (Man)7 (PP-Dol)1. Dolichyl phosphate D-mannose + G10595 <=> Dolichyl phosphate + G10596 (R06259, EC 2.4.1.259). Catalysed by alpha-1,2-mannosyltransferase: alg9 (117742410).
10. (GlcNAc)2 (Man)7 (PP-Dol)1 <=> (GlcNAc)2 (Man)8 (PP-Dol)1. Dolichyl phosphate D-mannose + G10596 <=> Dolichyl phosphate + G10597 (R06260, EC 2.4.1.260). Catalysed by alpha-1,6-mannosyltransferase: alg12 (117726310).
11. (GlcNAc)2 (Man)8 (PP-Dol)1 <=> (GlcNAc)2 (Man)9 (PP-Dol)1. Dolichyl phosphate D-mannose + G10597 <=> Dolichyl phosphate + G00007 (R06261, EC 2.4.1.261). Catalysed by alpha-1,2-mannosyltransferase: alg9.
12. From the substrate of step 1: Dolichyl phosphate <=> Dolichyl beta-D-glucosyl phosphate. UDP-glucose + Dolichyl phosphate <=> UDP + Dolichyl beta-D-glucosyl phosphate (R01005, EC 2.4.1.117). Catalysed by dolichyl-phosphate beta-glucosyltransferase: alg5 (117743138).
13. Dolichyl beta-D-glucosyl phosphate + (GlcNAc)2 (Man)9 (PP-Dol)1 <=> (Glc)1 (GlcNAc)2 (Man)9 (PP-Dol)1. Dolichyl D-glucosyl phosphate + G00007 <=> Dolichyl phosphate + G10598 (R06262, EC 2.4.1.267). Catalysed by alpha-1,3-glucosyltransferase: alg6 (117730002).
14. (Glc)1 (GlcNAc)2 (Man)9 (PP-Dol)1 <=> (Glc)2 (GlcNAc)2 (Man)9 (PP-Dol)1. Dolichyl D-glucosyl phosphate + G10598 <=> Dolichyl phosphate + G10599 (R06263, EC 2.4.1.265). Catalysed by alpha-1,3-glucosyltransferase: alg8 (117743075).
15. (Glc)2 (GlcNAc)2 (Man)9 (PP-Dol)1 <=> (Glc)3 (GlcNAc)2 (Man)9 (PP-Dol)1. Dolichyl D-glucosyl phosphate + G10599 <=> Dolichyl phosphate + G00008 (R06264, EC 2.4.1.256). Catalysed by alpha-1,2-glucosyltransferase: alg10 (117726176).

Reaction sequence 88
1. Acetyl-CoA + Oxaloacetate <=> Citrate. Reaction R00351 (cs), as in step 1 of reaction sequence 15.
2. Citrate <=> Isocitrate. Reaction R01325 (117734763, aco1, aco2), as in step 2 of reaction sequence 15. Then: Reaction R01900 (117734763, aco1, aco2), as in step 2 of reaction sequence 15. Alternatively: Reaction R01324 (117734763, aco1, aco2), as in step 2 of reaction sequence 15.
3. Isocitrate <=> 2-Oxoglutarate. Reaction R01899 (idh2, 117748624, idh1), as in step 3 of reaction sequence 15. Then: Reaction R00268 (idh2, 117748624, idh1), as in step 3 of reaction sequence 15. Alternatively: Reaction R00267 (idh2, 117748624, idh1), as in step 3 of reaction sequence 15. Alternatively: Reaction R00709 (117728048, idh3b, idh3a, 117733215, idh3g), as in step 3 of reaction sequence 15.
4. 2-Oxoglutarate + Enzyme N6-(lipoyl)lysine => [Dihydrolipoyllysine-residue succinyltransferase] S-succinyldihydrolipoyllysine. 2-Oxoglutarate + Thiamin diphosphate <=> 3-Carboxy-1-hydroxypropyl-ThPP + CO2 (R00621, EC 1.2.4.2). Catalysed by 2-oxoglutarate dehydrogenase E1 component: ogdha (117736019), ogdhb (117740706), ogdhl (117743934). Then: 3-Carboxy-1-hydroxypropyl-ThPP + Enzyme N6-(lipoyl)lysine <=> [Dihydrolipoyllysine-residue succinyltransferase] S-succinyldihydrolipoyllysine + Thiamin diphosphate (R03316, EC 1.2.4.2). Catalysed by 2-oxoglutarate dehydrogenase E1 component: ogdha, ogdhb, ogdhl. Alternatively: 2-Oxoglutarate + Enzyme N6-(lipoyl)lysine <=> [Dihydrolipoyllysine-residue succinyltransferase] S-succinyldihydrolipoyllysine + CO2 (R01700, EC 1.2.4.2). Catalysed by 2-oxoglutarate dehydrogenase E1 component: ogdha, ogdhb, ogdhl.
5. [Dihydrolipoyllysine-residue succinyltransferase] S-succinyldihydrolipoyllysine => Succinyl-CoA + Enzyme N6-(dihydrolipoyl)lysine. Succinyl-CoA + Enzyme N6-(dihydrolipoyl)lysine <=> CoA + [Dihydrolipoyllysine-residue succinyltransferase] S-succinyldihydrolipoyllysine (R02570, EC 2.3.1.61). Catalysed by 2-oxoglutarate dehydrogenase E2 component (dihydrolipoamide succinyltransferase): 117727542, dlst.
6. Enzyme N6-(dihydrolipoyl)lysine <=> Enzyme N6-(lipoyl)lysine. Reaction R07618 (dldh), as in step 7 of reaction sequence 9.
7. Succinyl-CoA <=> Succinate. GTP + Succinate + CoA <=> GDP + Orthophosphate + Succinyl-CoA (R00432, EC 6.2.1.4). Catalysed by succinyl-CoA synthetase alpha subunit: suclg1 (117731789); succinyl-CoA synthetase beta subunit: suclg2 (117730845), sucla2 (117750285). Alternatively: ITP + Succinate + CoA <=> IDP + Orthophosphate + Succinyl-CoA (R00727, EC 6.2.1.4). Catalysed by succinyl-CoA synthetase alpha subunit: suclg1; succinyl-CoA synthetase beta subunit: suclg2, sucla2.
8. Succinate <=> Fumarate. Quinone + Succinate <=> Hydroquinone + Fumarate (R02164, EC 1.3.5.1). Catalysed by succinate dehydrogenase (ubiquinone) flavoprotein subunit: sdha (117728331); succinate dehydrogenase (ubiquinone) iron-sulfur subunit: sdhb (117730670), 117734176; succinate dehydrogenase (ubiquinone) membrane anchor subunit: sdhdb (117741191).
9. Fumarate <=> (S)-Malate. (S)-Malate <=> Fumarate + H2O (R01082, EC 4.2.1.2). Catalysed by fumarate hydratase, class II: fh (117729626).
10. (S)-Malate <=> Oxaloacetate. (S)-Malate + NAD+ <=> Oxaloacetate + NADH + H+ (R00342, EC 1.1.1.37). Catalysed by malate dehydrogenase: 117733038, mdh1ab (117743783); malate dehydrogenase: mdh2 (117745085).

Reaction sequence 89 (genes listed for only part of it)
1. D-Ribulose 1,5-bisphosphate <=> 2-Phosphoglycolate + 3-Phospho-D-glycerate. Reaction R03140. No gene is listed for this step.
2. 2-Phosphoglycolate <=> Glycolate. 2-Phosphoglycolate + H2O <=> Glycolate + Orthophosphate (R01334, EC 3.1.3.18). Catalysed by phosphoglycolate phosphatase: pgp (117749202).
3. Glycolate + Oxygen <=> Glyoxylate + Hydrogen peroxide (R00475, EC 1.1.3.15). Catalysed by (S)-2-hydroxy-acid oxidase: hao1 (117735219), hao2 (117750086).
4. Hydrogen peroxide => Oxygen. 2 Hydrogen peroxide <=> Oxygen + 2 H2O (R00009, EC 1.11.1.6). Catalysed by catalase: cat (117732734).
5. From the product of step 3: Glyoxylate + L-Glutamate <=> 2-Oxoglutarate + Glycine. Glycine + 2-Oxoglutarate <=> Glyoxylate + L-Glutamate (R00372, EC 2.6.1.44). Catalysed by alanine-glyoxylate transaminase / (R)-3-amino-2-methylpropionate-pyruvate transaminase: agxt2 (117740433); alanine-glyoxylate transaminase / serine-glyoxylate transaminase / serine-pyruvate transaminase: agxta (117729830), agxtb (117746912).
Alternative to step 5: Glyoxylate <=> Glycine. L-Alanine + Glyoxylate <=> Pyruvate + Glycine (R00369, EC 2.6.1.44). Catalysed by alanine-glyoxylate transaminase / (R)-3-amino-2-methylpropionate-pyruvate transaminase: agxt2; alanine-glyoxylate transaminase / serine-glyoxylate transaminase / serine-pyruvate transaminase: agxta, agxtb.
6. Glycine <=> L-Serine. Reaction R00945 (shmt2, 117733571, shmt1), as in step 1 of reaction sequence 33.
7. L-Serine + Glyoxylate <=> Hydroxypyruvate + Glycine (R00588, EC 2.6.1.45). Catalysed by alanine-glyoxylate transaminase / serine-glyoxylate transaminase / serine-pyruvate transaminase: agxta, agxtb.
8. Hydroxypyruvate <=> D-Glycerate. D-Glycerate + NAD+ <=> Hydroxypyruvate + NADH + H+ (R01388, EC 1.1.1.81). Catalysed by glyoxylate/hydroxypyruvate reductase: grhprb (117734692), grhpra (117737166). Alternatively: D-Glycerate + NADP+ <=> Hydroxypyruvate + NADPH + H+ (R01392, EC 1.1.1.79, 1.1.1.81). Catalysed by glyoxylate/hydroxypyruvate reductase: grhprb, grhpra.
9. D-Glycerate <=> 3-Phospho-D-glycerate. Reaction R01514. No gene is listed for this step.
10. From the product of step 7: Glycine <=> Ammonia. Reaction R01221 (gldc, dldh, amt, gcshb, gcsha), as in step 4 of reaction sequence 49.

Reaction sequence 90 (genes listed for only part of it)
1. GTP <=> Formamidopyrimidine nucleoside triphosphate. Reaction R00428 (gch1, gch2), as in step 1 of reaction sequence 27.
2. Formamidopyrimidine nucleoside triphosphate <=> 2,5-Diaminopyrimidine nucleoside triphosphate. Reaction R05046 (gch1, gch2), as in step 2 of reaction sequence 27.
3. 2,5-Diaminopyrimidine nucleoside triphosphate <=> 2,5-Diamino-6-(5'-triphosphoryl-3',4'-trihydroxy-2'-oxopentyl)-amino-4-oxopyrimidine. Reaction R05048 (gch1, gch2), as in step 3 of reaction sequence 27.
4. 2,5-Diamino-6-(5'-triphosphoryl-3',4'-trihydroxy-2'-oxopentyl)-amino-4-oxopyrimidine <=> 7,8-Dihydroneopterin 3'-triphosphate. Reaction R04639 (gch1, gch2), as in step 4 of reaction sequence 27.
5. 7,8-Dihydroneopterin 3'-triphosphate <=> Dihydroneopterin phosphate. Reaction R04638. No gene is listed for this step.
6. Dihydroneopterin phosphate <=> 7,8-Dihydroneopterin. Reaction R04621. No gene is listed for this step.
Alternative to steps 5-6: 7,8-Dihydroneopterin 3'-triphosphate <=> 7,8-Dihydroneopterin. 7,8-Dihydroneopterin 3'-triphosphate + 3 H2O <=> 7,8-Dihydroneopterin + 3 Orthophosphate (R04620, EC 3.1.3.1). Catalysed by alkaline phosphatase: 117729730.
7. 7,8-Dihydroneopterin <=> 6-(Hydroxymethyl)-7,8-dihydropterin. Reaction R03504. No gene is listed for this step.
8. 6-(Hydroxymethyl)-7,8-dihydropterin <=> 6-Hydroxymethyl-7,8-dihydropterin diphosphate. Reaction R03503. No gene is listed for this step.
9. From the product of step 7: 6-(Hydroxymethyl)-7,8-dihydropterin <=> Dihydropteroate. Reaction R03066. No gene is listed for this step.
10. From the product of step 8: 6-Hydroxymethyl-7,8-dihydropterin diphosphate <=> Dihydropteroate. Reaction R03067. No gene is listed for this step.
11. Dihydropteroate <=> Dihydrofolate. ATP + Dihydropteroate + L-Glutamate <=> ADP + Orthophosphate + Dihydrofolate (R02237, EC 6.3.2.17). Catalysed by folylpolyglutamate synthase: fpgs (117740403).
12. Dihydrofolate <=> Tetrahydrofolate. Tetrahydrofolate + NAD+ <=> Dihydrofolate + NADH + H+ (R00936, EC 1.5.1.3). Catalysed by dihydrofolate reductase: zgc:153031 (117732207), dhfr (117736267). Alternatively: Tetrahydrofolate + NADP+ <=> Dihydrofolate + NADPH + H+ (R00939, EC 1.5.1.3). Catalysed by dihydrofolate reductase: zgc:153031, dhfr.

Reaction sequence 91 (genes listed for only part of it)
1. 1-Phosphatidyl-D-myo-inositol <=> (GlcNAc)1 (Ino-P)1. UDP-N-acetyl-D-glucosamine + 1-Phosphatidyl-D-myo-inositol <=> UDP + G00143 (R05916, EC 2.4.1.198). Catalysed by phosphatidylinositol N-acetylglucosaminyltransferase subunit A: piga (117750922); phosphatidylinositol N-acetylglucosaminyltransferase subunit H: pigh (117727893); phosphatidylinositol N-acetylglucosaminyltransferase subunit C: pigc (117729505); phosphatidylinositol N-acetylglucosaminyltransferase subunit P: pigp (117749015); dolichol phosphate-mannose biosynthesis regulatory protein: dpm2 (117740958); phosphatidylinositol N-acetylglucosaminyltransferase subunit Y: pyurf (117732842).
2. (GlcNAc)1 (Ino-P)1 <=> (GlcN)1 (Ino-P)1. G00143 + H2O <=> G00144 + Acetate (R05917, EC 3.5.1.89). Catalysed by N-acetylglucosaminylphosphatidylinositol deacetylase: pigl (117743214).
3. (GlcN)1 (Ino-P)1 <=> (GlcN)1 (Ino(acyl)-P)1. Reaction R05918. No gene is listed for this step.
4. (GlcN)1 (Ino(acyl)-P)1 <=> (GlcN)1 (Ino(acyl)-P)1 (Man)1. Dolichyl phosphate D-mannose + G00145 <=> Dolichyl phosphate + G00146 (R05919, EC 2.4.1.-). Catalysed by GPI mannosyltransferase 1 subunit M: pigm (117749590); GPI mannosyltransferase 1 subunit X: pigx (117729450).
5. (GlcN)1 (Ino(acyl)-P)1 (Man)1 <=> (GlcN)1 (Ino(acyl)-P)1 (Man)2. G00146 + Dolichyl phosphate D-mannose <=> G13128 + Dolichyl phosphate (R12350, EC 2.4.1.-). Catalysed by GPI mannosyltransferase 2: pigv (117745870).
6. (GlcN)1 (Ino(acyl)-P)1 (Man)2 <=> (GlcN)1 (Ino(acyl)-P)1 (Man)2 (EtN)1 (P)1. G13128 + Phosphatidylethanolamine <=> G00148 + 1,2-Diacyl-sn-glycerol (R12351, EC 2.7.-.-). Catalysed by GPI ethanolamine phosphate transferase 1: pign (117749697).
7. (GlcN)1 (Ino(acyl)-P)1 (Man)2 (EtN)1 (P)1 <=> (GlcN)1 (Ino(acyl)-P)1 (Man)3 (EtN)1 (P)1. Dolichyl phosphate D-mannose + G00148 <=> Dolichyl phosphate + G00149 (R05922, EC 2.4.1.-). Catalysed by GPI mannosyltransferase 3: pigb (117728677).
8. (GlcN)1 (Ino(acyl)-P)1 (Man)3 (EtN)1 (P)1 <=> (GlcN)1 (Ino(acyl)-P)1 (Man)3 (EtN)2 (P)2. Phosphatidylethanolamine + G00149 <=> 1,2-Diacyl-sn-glycerol + G13044 (R08107, EC 2.7.-.-). Catalysed by GPI ethanolamine phosphate transferase 2/3 subunit F: pigf (117749215); GPI ethanolamine phosphate transferase 3 subunit O: pigo (117740864).
9. (GlcN)1 (Ino(acyl)-P)1 (Man)3 (EtN)2 (P)2 <=> (GlcN)1 (Ino(acyl)-P)1 (Man)3 (EtN)3 (P)3. Phosphatidylethanolamine + G13044 <=> 1,2-Diacyl-sn-glycerol + G13152 (R12702, EC 2.7.-.-). Catalysed by GPI ethanolamine phosphate transferase 2/3 subunit F: pigf; ethanolamine phosphate transferase 2 subunit G: pigg (117737425).

Reaction sequence 92 (genes listed for only part of it)
1. L-Tryptophan <=> L-Formylkynurenine. L-Tryptophan + Oxygen <=> L-Formylkynurenine (R00678, EC 1.13.11.11, 1.13.11.52). Catalysed by tryptophan 2,3-dioxygenase: tdo2a (117737452); indoleamine 2,3-dioxygenase: ido1 (117736511).
2. L-Formylkynurenine <=> L-Kynurenine. Reaction R01959. No gene is listed for this step.
3. L-Kynurenine <=> 3-Hydroxy-L-kynurenine. L-Kynurenine + Oxygen + NADPH + H+ <=> 3-Hydroxy-L-kynurenine + NADP+ + H2O (R01960, EC 1.14.13.9). Catalysed by kynurenine 3-monooxygenase: 117744025.
4. 3-Hydroxy-L-kynurenine <=> 3-Hydroxyanthranilate. 3-Hydroxy-L-kynurenine + H2O <=> 3-Hydroxyanthranilate + L-Alanine (R02668, EC 3.7.1.3). Catalysed by kynureninase: kynu (117746619).
5. 3-Hydroxyanthranilate <=> 2-Amino-3-carboxymuconate semialdehyde. 3-Hydroxyanthranilate + Oxygen <=> 2-Amino-3-carboxymuconate semialdehyde (R02665, EC 1.13.11.6). Catalysed by 3-hydroxyanthranilate 3,4-dioxygenase: haao (117744367).
6. 2-Amino-3-carboxymuconate semialdehyde <=> Quinolinate. Quinolinate + H2O <=> 2-Amino-3-carboxymuconate semialdehyde (R04293). Non-enzymatic.
7. Quinolinate <=> Nicotinate D-ribonucleotide. Nicotinate D-ribonucleotide + Diphosphate + CO2 <=> Quinolinate + 5-Phospho-alpha-D-ribose 1-diphosphate (R03348, EC 2.4.2.19). Catalysed by nicotinate-nucleotide pyrophosphorylase (carboxylating): 117736001.
8. Nicotinate D-ribonucleotide <=> Deamino-NAD+. ATP + Nicotinate D-ribonucleotide <=> Diphosphate + Deamino-NAD+ (R03005, EC 2.7.7.1, 2.7.7.18). Catalysed by nicotinamide mononucleotide adenylyltransferase: 117733884, nmnat2 (117746431), nmnat3 (117746981).
9. Deamino-NAD+ <=> NAD+. ATP + Deamino-NAD+ + L-Glutamine + H2O <=> AMP + Diphosphate + NAD+ + L-Glutamate (R00257, EC 6.3.5.1). Catalysed by NAD+ synthase (glutamine-hydrolysing): nadsyn1 (117728770).

Reaction sequence 93
1. L-Glutamine <=> Carbamoyl phosphate. 2 ATP + L-Glutamine + HCO3- + H2O <=> 2 ADP + Orthophosphate + L-Glutamate + Carbamoyl phosphate (R00575, EC 6.3.5.5). Catalysed by carbamoyl-phosphate synthase / aspartate carbamoyltransferase / dihydroorotase: cad (117727228).
2. Carbamoyl phosphate <=> N-Carbamoyl-L-aspartate. Carbamoyl phosphate + L-Aspartate <=> Orthophosphate + N-Carbamoyl-L-aspartate (R01397, EC 2.1.3.2). Catalysed by carbamoyl-phosphate synthase / aspartate carbamoyltransferase / dihydroorotase: cad.
3. N-Carbamoyl-L-aspartate <=> (S)-Dihydroorotate. (S)-Dihydroorotate + H2O <=> N-Carbamoyl-L-aspartate (R01993, EC 3.5.2.3). Catalysed by carbamoyl-phosphate synthase / aspartate carbamoyltransferase / dihydroorotase: cad.
4. (S)-Dihydroorotate <=> Orotate. (S)-Dihydroorotate + Quinone <=> Orotate + Hydroquinone (R01868, EC 1.3.5.2). Catalysed by dihydroorotate dehydrogenase: dhodh (117728002).
5. Orotate + 5-Phospho-alpha-D-ribose 1-diphosphate <=> Orotidine 5'-phosphate. Orotidine 5'-phosphate + Diphosphate <=> Orotate + 5-Phospho-alpha-D-ribose 1-diphosphate (R01870, EC 2.4.2.10). Catalysed by uridine monophosphate synthetase: umps (117750955).
6. Orotidine 5'-phosphate <=> UMP. Orotidine 5'-phosphate <=> UMP + CO2 (R00965, EC 4.1.1.23). Catalysed by uridine monophosphate synthetase: umps.

Reaction sequence 94 (genes listed for only part of it)
1. L-Tryptophan <=> L-Formylkynurenine. Reaction R00678 (tdo2a, ido1), as in step 1 of reaction sequence 92.
2. L-Formylkynurenine <=> L-Kynurenine. Reaction R01959. No gene is listed for this step.
3. L-Kynurenine <=> 3-Hydroxy-L-kynurenine. Reaction R01960 (117744025), as in step 3 of reaction sequence 92.
4. 3-Hydroxy-L-kynurenine <=> 3-Hydroxyanthranilate. Reaction R02668 (kynu), as in step 4 of reaction sequence 92.
5. 3-Hydroxyanthranilate <=> 2-Amino-3-carboxymuconate semialdehyde. Reaction R02665 (haao), as in step 5 of reaction sequence 92.
6. 2-Amino-3-carboxymuconate semialdehyde <=> 2-Aminomuconate semialdehyde. 2-Amino-3-carboxymuconate semialdehyde <=> 2-Aminomuconate semialdehyde + CO2 (R04323, EC 4.1.1.45). Catalysed by aminocarboxymuconate-semialdehyde decarboxylase: acmsd (117750333).
7. 2-Aminomuconate semialdehyde <=> 2-Aminomuconate. 2-Aminomuconate semialdehyde + NAD+ + H2O <=> 2-Aminomuconate + H+ + NADH (R03889, EC 1.2.1.32). Catalysed by aminomuconate-semialdehyde dehydrogenase: aldh8a1 (117727457).

Reaction sequence 95 (genes listed for only part of it)
1. L-Glutamyl-tRNA(Glu) <=> (S)-4-Amino-5-oxopentanoate. Reaction R04109. No gene is listed for this step.
2. (S)-4-Amino-5-oxopentanoate <=> 5-Aminolevulinate. Reaction R02272. No gene is listed for this step.
3. 5-Aminolevulinate <=> Porphobilinogen. Reaction R00036 (alad), as in step 2 of reaction sequence 20.
4. Porphobilinogen <=> Hydroxymethylbilane. Reaction R00084 (117741180), as in step 3 of reaction sequence 20.
5. Hydroxymethylbilane <=> Uroporphyrinogen III. Reaction R03165 (uros), as in step 4 of reaction sequence 20.
6. Uroporphyrinogen III <=> Coproporphyrinogen III. Reaction R03197 (urod), as in step 5 of reaction sequence 20.
7. Coproporphyrinogen III <=> Coproporphyrin III. Coproporphyrinogen III + 3 Oxygen <=> Coproporphyrin III + 3 Hydrogen peroxide (R04178, EC 1.3.3.15). Catalysed by protoporphyrinogen/coproporphyrinogen III oxidase: ppox.
8. Coproporphyrin III <=> Fe-coproporphyrin III. Fe-coproporphyrin III + 2 H+ <=> Coproporphyrin III + Fe2+ (R11329, EC 4.99.1.9). Catalysed by protoporphyrin/coproporphyrin ferrochelatase: fech.
9. Fe-coproporphyrin III <=> Heme. Reaction R11522. No gene is listed for this step.

Reaction sequence 96 (genes listed for only part of it)
1. L-Aspartate <=> Iminoaspartate. L-Aspartate + NAD+ <=> Iminoaspartate + NADH + H+ (R07410, EC 1.4.1.21). Catalysed by aspartate dehydrogenase: aspdh (117734506). Alternatively: L-Aspartate + NADP+ <=> Iminoaspartate + NADPH + H+ (R07407, EC 1.4.1.21). Catalysed by aspartate dehydrogenase: aspdh.
2. Iminoaspartate <=> Quinolinate. Reaction R04292. No gene is listed for this step.
3. Quinolinate <=> Nicotinate D-ribonucleotide. Reaction R03348 (117736001), as in step 7 of reaction sequence 92.
4. Nicotinate D-ribonucleotide <=> Deamino-NAD+. Reaction R03005 (117733884, nmnat2, nmnat3), as in step 8 of reaction sequence 92.
5. Deamino-NAD+ <=> NAD+. Reaction R00257 (nadsyn1), as in step 9 of reaction sequence 92.

Reaction sequence 97 (genes listed for only part of it)
1. [Protein]-L-serine + UDP-N-acetyl-D-galactosamine <=> Tn antigen. UDP-N-acetyl-D-galactosamine + [Protein]-L-serine <=> UDP + Tn antigen (R05907, EC 2.4.1.41). Catalysed by polypeptide N-acetylgalactosaminyltransferase: 117726420, galnt14 (117727715), galnt18b (117728708), 117732046, 117732549, 117732988, galnt6 (117734040), galnt7 (117734929), galnt9 (117736498), galnt4 (117738854), 117739042, galnt12 (117739104), galnt17 (117741553), 117742753, 117743209, galnt1 (117745184), galnt11 (117749812), galnt13 (117750329), galnt2 (117750628), 117750727, galnt3 (117750987), galnt16 (117751509).
2. Tn antigen <=> Thomsen-Friedenreich antigen. UDP-D-galactose + Tn antigen <=> UDP + Thomsen-Friedenreich antigen (R05908, EC 2.4.1.122). Catalysed by glycoprotein-N-acetylgalactosamine 3-beta-galactosyltransferase: c1galt1lb (117730320), c1galt1la (117733807), c1galt1a (117739600); C1GALT1-specific chaperone 1: c1galt1c1 (117737679).
3. Thomsen-Friedenreich antigen <=> (Gal)1 (GalNAc)1 (GlcNAc)1 (Ser/Thr)1. UDP-N-acetyl-D-glucosamine + Thomsen-Friedenreich antigen <=> UDP + G00025 (R05912, EC 2.4.1.102). Catalysed by N-acetylglucosaminyltransferase 3, mucin type: gcnt3 (117732366); beta-1,6-N-acetylglucosaminyltransferase 4: 117740375.
4. From the product of step 1: Tn antigen <=> (GalNAc)1 (GlcNAc)1 (Ser/Thr)1. Reaction R05909. No gene is listed for this step.

Name of this pathway: Metabolic pathways - Cyclopterus lumpus (lumpfish)
KEGG pathway clum01100
